EMBL GEMs Mycoplasma glycophilum ATCC 35277: genome-scale metabolic model of Mycoplasma glycophilum ATCC 35277
Built automatically with CarveMe from the RefSeq genome (Machado et al. 2018, PMID 30192979).

The model has 559 reactions, 482 metabolites and 85 genes. Metabolites by compartment: cytosol 341, extracellular space 82, periplasm 59.
The model file names no subsystems; reactions are grouped by the subsystem or pathway that their identifiers have in BiGG, VMH, KEGG or MetaCyc, so a group may be only a fragment of its pathway.

Subsystems (reactions, genes):
- Exchange and demand reactions: 82, 0
- Glycerophospholipid metabolism: 67, 6
- Nucleotide Salvage Pathway: 51, 15
- Transport, Inner Membrane: 45, 4
- Transport: 45, 9
- Alternate Carbon Metabolism: 38, 15
- Cofactor and Prosthetic Group Biosynthesis: 28, 9
- Transport, extracellular: 21, 3
- Membrane Lipid Metabolism: 16, 1
- Glycolysis / Gluconeogenesis: 14, 12
- Arginine and proline metabolism: 13, 1
- Cell Envelope Biosynthesis: 10, 0
- Transport, Outer Membrane Porin: 10, 0
- Tyrosine, Tryptophan, and Phenylalanine Metabolism: 8, 0
- Folate Metabolism: 8, 4
- Reactions with no subsystem: 7, 2
- Inorganic Ion Transport and Metabolism: 6, 1
- Carbohydrates and related molecules: 5, 3
- Pentose phosphate pathway: 5, 4
- Oxidative Phosphorylation: 4, 2
- Fatty Acid Metabolism: 4, 0
- Fatty acid synthesis: 4, 0
- Pyruvate metabolism: 3, 2
- Methionine Metabolism: 3, 1
- Starch metabolism: 3, 2
- Pyrimidine metabolism: 3, 1
- Sterol Biosynthesis: 3, 0
- Nucleotides: 2, 1
- Alanine and Aspartate Metabolism: 2, 1
- Cysteine Metabolism: 2, 2
- Aromatic Compound degradation: 2, 0
- Glycerolipid Synthesis: 2, 1
- Purine and Pyrimidine Biosynthesis: 2, 1
- Energy Metabolism: 2, 0
- Glycine and Serine Metabolism: 2, 1
- Starch and sucrose metabolism: 2, 2
- NAD Metabolism: 2, 2
- Histidine metabolism: 2, 1
- Biomass and maintenance functions: 2, 3
- Gluconeogenesis: 2, 1
- Glycine, serine, alanine, and threonine metabolism: 2, 1
- Pyruvate Met: 1, 0
- Nucleotide Metabolism: 1, 1
- Sulfur metabolism: 1, 0
- Threonine and Lysine Metabolism: 1, 0
- Fatty acid activation: 1, 0
- Fructose and mannose metabolism: 1, 1
- Phosphate and sulfur: 1, 0
- Membrane bioenergetics: 1, 0
- Glycine, serine and threonine metabolism: 1, 0
- One carbon pool by folate: 1, 0
- Putative Transporters: 1, 0
- Glutamate metabolism: 1, 0
- Glycerolipid metabolism: 1, 1
- Glycogen Metabolism: 1, 1
- Glutathione metabolism: 1, 0
- Butanoate metabolism: 1, 0
- Vitamins and Cofactor Biosynthesis: 1, 0
- Nucleotides and nucleic acids: 1, 0
- Citric Acid Cycle: 1, 0
- TCA cycle: 1, 1
- Anaplerotic Reactions: 1, 1
- Respiration: 1, 0
- Raffinose Metabolism: 1, 1
- Glycogen and sucrose metabolism: 1, 0
- Glyoxylate and dicarboxylate metabolism: 1, 0

Biomass reaction Biomass reaction: 0.000215957 10-Formyltetrahydrofolate + 0.497466 L-Alanine + 0.000215957 S-Adenosyl-L-methionine + 0.286451 L-Arginine + 0.233442 L-Asparagine + 0.233442 L-Aspartate + 52.4155 ATP + 0.00504062 Calcium + 0.00504062 Chloride + 0.000557809 Coenzyme A + 9.68419e-05 Co2+ + 0.129292 CTP + 0.000686609 Cu2+ + 0.0886878 L-Cysteine + 0.0253397 DATP + 0.0261638 DCTP + 0.0261638 DGTP + 0.0253397 DTTP + 0.000215957 Flavin adenine dinucleotide oxidized + 0.00650293 Fe2+ + 0.00756142 Fe3+ + 0.254849 L-Glutamine + 0.254849 L-Glutamate + 0.59329 Glycine + 0.208303 GTP + 47.0666 H2O + 0.0917461 L-Histidine + 0.281354 L-Isoleucine + 0.189029 Potassium + 0.436303 L-Leucine + 0.332324 L-Lysine + 0.148832 L-Methionine + 0.00840103 Magnesium + 0.000215957 5,10-Methylenetetrahydrofolate + 0.000669178 Mn2+ + 9.68419e-05 Menaquinol 8 + 0.00177318 Nicotinamide adenine dinucleotide + 0.000432883 Nicotinamide adenine dinucleotide phosphate + 0.179414 L-Phenylalanine + 0.214074 L-Proline + 0.000215957 Pyridoxal 5'-phosphate + 0.000215957 Riboflavin + 0.208977 L-Serine + 0.004201 Sulfate + 0.000215957 5,6,7,8-Tetrahydrofolate + 0.000215957 Thiamine diphosphate + 0.245675 L-Threonine + 0.0550478 L-Tryptophan + 0.133541 L-Tyrosine + 0.0968419 Undecaprenyl-diphospho-N-acetylmuramoyl-(N-acetylglucosamine)-L-ala-D-glu-meso-2,6-diaminopimeloyl-D-ala-D-ala + 0.139553 UTP + 0.409798 L-Valine + 0.000330231 Zinc => 52.2462 ADP + 52.2462 H+ + 52.242 Phosphate + 0.749462 Diphosphate